Purine metabolism in Shewanella denitrificans (strain OS217 / ATCC BAA-1090 / DSM 15013)
Subsystem of Path2Models BMID000000141426, a genome-scale metabolic model of Shewanella denitrificans (strain OS217 / ATCC BAA-1090 / DSM 15013). It holds 91 reactions and 108 genes.
The model assigns no subsystems; reactions are grouped by the KEGG pathway of their KEGG reaction, so a group may be only a fragment of its pathway. Arrows are two-way because the pipeline did not curate directions.

reaction | equation | compartment | EC | gene rule | PMID
ATP:pyruvate 2-O-phosphotransferase | pyruvate + ATP <-> H(+) + ADP + phosphoenolpyruvate | intracellular | 2.7.1.40 | Sden_2081 or Sden_2390 or Sden_2009 or MetaCyc_GHKQ_2157_MONOMER | -
GTP:pyruvate 2-O-phosphotransferase | H(+) + pyruvate + GTP <-> H(+) + GDP(2-) + phosphoenolpyruvate | intracellular | 2.7.1.40 | Sden_2081 or Sden_2390 | -
2'-Deoxyguanosine 5'-diphosphate:oxidized-thioredoxin 2'-oxidoreductase | thioredoxin + GDP(2-) <-> thioredoxin disulfide + H2O + dGDP | intracellular | 1.17.4.1 | Sden_1952 or Sden_1953 | -
ATP:dGMP phosphotransferase | dGDP + ADP <-> ATP + dGMP(2-) | intracellular | 2.7.4.12, 2.7.4.8 | Sden_3433 | -
2'-Deoxyguanosine 5'-monophosphate phosphohydrolase | H2O + dGMP(2-) <-> 2'-deoxyguanosine + phosphate | intracellular | 3.1.3.2, 3.1.3.31, 3.1.3.5, 3.1.3.6, 3.6.1.11 | Sden_1201 or Sden_1252 or Sden_1994 or Sden_2137 | -
Deoxyguanosine:orthophosphate ribosyltransferase | guanine + 2-deoxy-alpha-D-ribose 1-phosphate(2-) <-> 2'-deoxyguanosine + phosphate | intracellular | 2.4.2.1, 2.4.2.4 | Sden_1028 | -
dGTP triphosphohydrolase | H2O + dGTP(3-) <-> H(+) + triphosphate(4-) + 2'-deoxyguanosine | intracellular | 3.1.5.1 | Sden_1995 | -
ATP:deoxyguanosine 5'-phosphotransferase | H(+) + dGMP(2-) + ADP <-> ATP + 2'-deoxyguanosine | intracellular | 2.7.1.113, 2.7.1.74 | Sden_1201 or Sden_1252 or Sden_1994 or Sden_2137 | -
2'-Deoxyguanosine 5'-triphosphate diphosphohydrolase | H2O + dGTP(3-) <-> H(+) + diphosphate(3-) + dGMP(2-) | intracellular | 3.5.4.25, 3.6.1.-, 3.6.1.19, 3.6.1.23, 3.6.1.55, 3.6.1.56 | Sden_2686 | -
5-phosphoribosylamine:diphosphate phospho-alpha-D-ribosyltransferase (glutamate-amidating) | H2O + L-glutamine zwitterion + 5-phosphoribosyl diphosphate <-> diphosphate(3-) + 5-phosphonato-D-ribosylaminium(1-) + L-glutamate | intracellular | 2.4.2.14 | Sden_1490 or MetaCyc_GHKQ_1547_MONOMER | -
Xanthosine-5'-phosphate:L-glutamine amido-ligase (AMP-forming) | H2O + 5'-xanthylate(2-) + ATP + L-glutamine zwitterion <-> 2 H(+) + diphosphate(3-) + GMP(3-) + AMP + L-glutamate | intracellular | 6.3.4.1, 6.3.5.2 | Sden_1270 or MetaCyc_GHKQ_1312_MONOMER | -
5'-Phosphoribosylformylglycinamide:L-glutamine amido-ligase (ADP-forming) | H2O + ATP + L-glutamine zwitterion + N(2)-formyl-N(1)-(5-phospho-D-ribosyl)glycinamide(2-) <-> H(+) + 2-(Formamido)-N1-(5-prime-phosphoribosyl)acetamidine + ADP + L-glutamate + phosphate | intracellular | 6.3.5.3 | Sden_1273 or MetaCyc_GHKQ_1315_MONOMER | -
2-(Formamido)-N1-(5-phosphoribosyl)acetamidine cyclo-ligase (ADP-forming) | H(+) + ATP + 2-(Formamido)-N1-(5-prime-phosphoribosyl)acetamidine <-> H(+) + 5-amino-1-(5-phosphonato-D-ribosyl)imidazol-3-ium + ADP + phosphate | intracellular | 6.3.3.1 | Sden_2094 or MetaCyc_GHKQ_2170_MONOMER | -
5-amino-1-(5-phospho-D-ribosyl)imidazole:carbon-dioxide ligase (ADP-forming) | 2 H(+) + 5-carboxylatoamino-1-(5-O-phosphonato-D-ribosyl)imidazole(3-) + ADP + phosphate <-> ATP + 5-amino-1-(5-phosphonato-D-ribosyl)imidazol-3-ium + bicarbonate | intracellular | 6.3.4.18 | Sden_1223 or MetaCyc_GHKQ_1264_MONOMER | -
1-(5-phospho-D-ribosyl)-5-amino-4-imidazolecarboxylate carboxy-lyase | 2 H(+) + 5-amino-1-(5-phosphonato-D-ribosyl)imidazole-4-carboxylate <-> CO(2) + 5-amino-1-(5-phosphonato-D-ribosyl)imidazol-3-ium | intracellular | 4.1.1.21 | MetaCyc_GHKQ_1264_MONOMER or MetaCyc_GHKQ_1265_MONOMER | -
ATP:carbamate phosphotransferase | 2 H(+) + carbamoyl phosphate(2-) + ADP <-> CO(2) + NH4(+) + ATP | intracellular | 2.7.2.2 | - | -
Deoxyadenosine aminohydrolase | H(+) + H2O + 2'-deoxyadenosine <-> NH4(+) + 2'-deoxyinosine | intracellular | 3.5.4.17, 3.5.4.4 | Sden_3627 or MetaCyc_GHKQ_3749_MONOMER | -
Deoxyinosine:orthophosphate ribosyltransferase | hypoxanthine + 2-deoxy-alpha-D-ribose 1-phosphate(2-) <-> phosphate + 2'-deoxyinosine | intracellular | 2.4.2.1, 2.4.2.4 | Sden_1028 | -
Adenosine aminohydrolase | H(+) + H2O + adenosine <-> NH4(+) + inosine | intracellular | 3.5.4.4 | Sden_3627 or MetaCyc_GHKQ_3749_MONOMER | -
ATP:inosine 5'-phosphotransferase | H(+) + IMP(2-) + ADP <-> ATP + inosine | intracellular | 2.7.1.73 | Sden_1431 or MetaCyc_GHKQ_1485_MONOMER | -
Inosine 5'-monophosphate phosphohydrolase | inosine + phosphate <-> IMP(2-) + H2O | intracellular | 3.1.3.1, 3.1.3.31, 3.1.3.5 | Sden_1201 or Sden_1252 or Sden_1994 or Sden_2137 | -
IMP:L-aspartate ligase (GDP-forming) | H(+) + IMP(2-) + L-aspartate(1-) + GTP <-> 2 H(+) + GDP(2-) + N(6)-(1,2-dicarboxylatoethyl)-AMP(4-) + phosphate | intracellular | 6.3.4.4 | Sden_0509 or MetaCyc_GHKQ_531_MONOMER | -
N6-(1,2-dicarboxyethyl)AMP AMP-lyase (fumarate-forming) | AMP + fumarate(2-) <-> N(6)-(1,2-dicarboxylatoethyl)-AMP(4-) | intracellular | 4.3.2.2 | Sden_1826 or MetaCyc_GHKQ_1893_MONOMER | -
ATP:GMP phosphotransferase | H(+) + GMP(3-) + ATP <-> GDP(2-) + ADP | intracellular | 2.7.4.8 | Sden_3433 or MetaCyc_GHKQ_3546_MONOMER | -
polyribonucleotide:phosphate guanylyltransferase | A 3'-phosphopolynucleotide + phosphate <-> GDP(2-) + A 3'-phosphopolynucleotide | intracellular | 2.7.7.8 | Sden_1019 | -
polyribonucleotide:phosphate adenylyltransferase | A 3'-phosphopolynucleotide + phosphate <-> A 3'-phosphopolynucleotide + ADP | intracellular | 2.7.7.8 | Sden_1019 | -
ATP:polynucleotide adenylyltransferase | ATP + A 3'-phosphopolynucleotide <-> diphosphate(3-) + A 3'-phosphopolynucleotide | intracellular | 2.7.7.19, 2.7.7.48, 2.7.7.6 | Sden_0163 or Sden_0164 or Sden_0195 or Sden_3434 | -
GTP:RNA guanylyltransferase (DNA-directed) | A 3'-phosphopolynucleotide + GTP <-> diphosphate(3-) + A 3'-phosphopolynucleotide | intracellular | 2.7.7.48, 2.7.7.6 | Sden_0163 or Sden_0164 or Sden_0195 or Sden_3434 | -
Deoxyadenosine 5'-triphosphate:DNA deoxynucleotidyltransferase (DNA-directed) | diphosphate(3-) + DNA <-> dATP + DNA | intracellular | 2.7.7.7 | Sden_0002 or Sden_0795 or Sden_1569 or Sden_2018 or Sden_2050 or Sden_2381 or Sden_2866 or Sden_3620 or Sden_3773 | -
2'-Deoxyadenosine 5'-triphosphate:oxydized-thioredoxin 2'-oxidoreductase | thioredoxin + ATP <-> thioredoxin disulfide + H2O + dATP | intracellular | 1.17.4.2 | Sden_1419 | -
ATP:dADP phosphotransferase | ATP + dADP <-> dATP + ADP | intracellular | 2.7.4.6 | Sden_2390 or Sden_2081 or MetaCyc_GHKQ_2472_MONOMER | -
dATP:pyruvate 2-O-phosphotransferase | pyruvate + dATP <-> H(+) + dADP + phosphoenolpyruvate | intracellular | 2.7.1.40 | Sden_2081 or Sden_2390 | -
2'-Deoxyadenosine 5'-diphosphate:oxidized-thioredoxin 2'-oxidoreductase | thioredoxin + ADP <-> thioredoxin disulfide + H2O + dADP | intracellular | 1.17.4.1 | Sden_1952 or Sden_1953 or MetaCyc_GHKQ_2025_MONOMER or MetaCyc_GHKQ_2026_MONOMER | -
ATP:dAMP phosphotransferase | dADP + ADP <-> ATP + dAMP | intracellular | 2.7.4.11, 2.7.4.3 | Sden_1430 | -
2'-Deoxyadenosine 5'-monophosphate phosphohydrolase | H2O + dAMP <-> 2'-deoxyadenosine + phosphate | intracellular | 3.1.3.5 | Sden_1201 or Sden_1252 or Sden_1994 or Sden_2137 | -
Deoxyadenosine:orthophosphate ribosyltransferase | adenine + 2-deoxy-alpha-D-ribose 1-phosphate(2-) <-> 2'-deoxyadenosine + phosphate | intracellular | 2.4.2.1, 2.4.2.4 | Sden_1028 | -
ATP:deoxyadenosine 5'-phosphotransferase | H(+) + dAMP + ADP <-> ATP + 2'-deoxyadenosine | intracellular | 2.7.1.74, 2.7.1.76 | Sden_1201 or Sden_1252 or Sden_1994 or Sden_2137 | -
2'-Deoxyguanosine 5'-triphosphate:oxydized-thioredoxin 2'-oxidoreductase | thioredoxin + GTP <-> thioredoxin disulfide + H2O + dGTP(3-) | intracellular | 1.17.4.2 | Sden_1419 | -
ATP:dGDP phosphotransferase | H(+) + ATP + dGDP <-> dGTP(3-) + ADP | intracellular | 2.7.4.6 | Sden_2390 or Sden_2081 or MetaCyc_GHKQ_2472_MONOMER | -
Deoxyguanosine 5'-triphosphate:DNA deoxynucleotidyltransferase (DNA-directed) | diphosphate(3-) + DNA <-> dGTP(3-) + DNA | intracellular | 2.7.7.7 | Sden_0002 or Sden_0795 or Sden_1569 or Sden_2018 or Sden_2050 or Sden_2381 or Sden_2866 or Sden_3620 or Sden_3773 | -
dGTP:pyruvate 2-O-phosphotransferase | pyruvate + dGTP(3-) <-> H(+) + dGDP + phosphoenolpyruvate | intracellular | 2.7.1.40 | Sden_2081 or Sden_2390 | -
AMP:diphosphate phospho-D-ribosyltransferase | adenine + 5-phosphoribosyl diphosphate <-> diphosphate(3-) + AMP | intracellular | 2.4.2.7, 2.4.2.8 | Sden_2382 or MetaCyc_GHKQ_2464_MONOMER | -
Xanthosine-5'-phosphate:ammonia ligase (AMP-forming) | 2 H(+) + diphosphate(3-) + GMP(3-) + AMP <-> NH4(+) + 5'-xanthylate(2-) + ATP | intracellular | 6.3.4.1, 6.3.5.2 | Sden_1270 or MetaCyc_GHKQ_1312_MONOMER | -
IMP:NAD+ oxidoreductase | H(+) + NADH(2-) + 5'-xanthylate(2-) <-> IMP(2-) + H2O + NAD(+) | intracellular | 1.1.1.205 | Sden_1269 or MetaCyc_GHKQ_1311_MONOMER | -
IMP:diphosphate phospho-D-ribosyltransferase | hypoxanthine + 5-phosphoribosyl diphosphate <-> diphosphate(3-) + IMP(2-) | intracellular | 2.4.2.8 | Sden_0654 or MetaCyc_GHKQ_749_MONOMER or MetaCyc_GHKQ_677_MONOMER | -
Inosine 5'-triphosphate pyrophosphohydrolase | H2O + ITP(3-) <-> H(+) + diphosphate(3-) + IMP(2-) | intracellular | 3.6.1.-, 3.6.1.19, 3.6.1.8 | Sden_1194 or Sden_2686 | -
IMP 1,2-hydrolase (decyclizing) | IMP(2-) + H2O <-> 5-formamido-1-(5-phospho-D-ribosyl)imidazole-4-carboxamide(2-) | intracellular | 2.1.2.3, 3.5.4.10 | Sden_3407 or MetaCyc_GHKQ_3520_MONOMER | -
10-Formyltetrahydrofolate:5'-phosphoribosyl-5-amino-4-imidazolecarboxamide formyltransferase | 10-formyltetrahydrofolate(2-) + 5-amino-1-(5-phospho-D-ribosyl)imidazole-4-carboxamide(2-) <-> 5-formamido-1-(5-phospho-D-ribosyl)imidazole-4-carboxamide(2-) + (6S)-5,6,7,8-tetrahydrofolate | intracellular | 2.1.2.3 | Sden_3407 or Sden_2095 or MetaCyc_GHKQ_3520_MONOMER | -
5-formaminoimidazole-4-carboxamide-1-beta-D-ribofuranosyl 5'-monophosphate synthetase | ATP + 5-amino-1-(5-phospho-D-ribosyl)imidazole-4-carboxamide(2-) + formate <-> 5-formamido-1-(5-phospho-D-ribosyl)imidazole-4-carboxamide(2-) + ADP + phosphate | intracellular | 6.3.4.- | Sden_3407 | -
10-Formyltetrahydrofolate:5'-phosphoribosylglycinamide formyltransferase | H(+) + N(2)-formyl-N(1)-(5-phospho-D-ribosyl)glycinamide(2-) + (6S)-5,6,7,8-tetrahydrofolate <-> 10-formyltetrahydrofolate(2-) + N(1)-(5-phospho-D-ribosyl)glycinamide(1-) | intracellular | 2.1.2.2 | Sden_2095 or Sden_3407 or MetaCyc_GHKQ_2171_MONOMER | -
5-Phospho-D-ribosylamine:glycine ligase (ADP-forming) | H(+) + N(1)-(5-phospho-D-ribosyl)glycinamide(1-) + ADP + phosphate <-> glycine + ATP + 5-phosphonato-D-ribosylaminium(1-) | intracellular | 6.3.4.13 | Sden_3406 or MetaCyc_GHKQ_3519_MONOMER | -
5'-Inosinate phosphoribohydrolase | hypoxanthine + D-ribose 5-phosphate <-> IMP(2-) + H2O | intracellular | 3.2.2.12 | Sden_0654 | -
XMP:pyrophosphate phosphoribosyltransferase | 9H-xanthine + 5-phosphoribosyl diphosphate <-> diphosphate(3-) + 5'-xanthylate(2-) | intracellular | 2.4.2.22, 2.4.2.8 | Sden_0654 | -
GMP:diphosphate 5-phospho-alpha-D-ribosyltransferase | guanine + 5-phosphoribosyl diphosphate <-> diphosphate(3-) + GMP(3-) | intracellular | 2.4.2.22, 2.4.2.7, 2.4.2.8 | Sden_0654 or Sden_2382 or MetaCyc_GHKQ_749_MONOMER or MetaCyc_GHKQ_677_MONOMER | -
Guanosine 5'-monophosphate phosphohydrolase | guanosine + phosphate <-> GMP(3-) + H2O | intracellular | 3.1.3.1, 3.1.3.2, 3.1.3.25, 3.1.3.31, 3.1.3.5, 3.1.3.6, 3.6.1.11 | Sden_1201 or Sden_1252 or Sden_1994 or Sden_2137 | -
ATP:guanosine 5'-phosphotransferase | H(+) + GMP(3-) + ADP <-> ATP + guanosine | intracellular | 2.7.1.73 | Sden_1431 or MetaCyc_GHKQ_1485_MONOMER | -
guanosine:phosphate alpha-D-ribosyltransferase | guanine + alpha-D-ribose 1-phosphate(2-) <-> guanosine + phosphate | intracellular | 2.4.2.1, 2.4.2.15 | Sden_1028 or MetaCyc_GHKQ_1063_MONOMER | -
GTP diphosphohydrolase (diphosphate-forming) | H2O + GTP <-> H(+) + diphosphate(3-) + GMP(3-) | intracellular | 3.5.4.25, 3.6.1.19, 3.6.1.55, 3.6.1.8, 3.6.1.9 | Sden_1194 or Sden_2686 | -
ATP:sulfate adenylyltransferase | H(+) + ATP + sulfate <-> diphosphate(3-) + adenosine 5'-phosphosulfate | intracellular | 2.7.7.4 | Sden_0959 or Sden_0960 or MetaCyc_GHKQ_991_MONOMER or MetaCyc_GHKQ_992_MONOMER | -
ATP:adenylylsulfate 3'-phosphotransferase | H(+) + 3'-phosphoadenosine-5'-phosphosulfate + ADP <-> adenosine 5'-phosphosulfate + ATP | intracellular | 2.7.1.25 | Sden_0962 or Sden_0225 or Sden_2611 or MetaCyc_GHKQ_994_MONOMER | -
XTP pyrophosphohydrolase | H(+) + diphosphate(3-) + 5'-xanthylate(2-) <-> XTP(3-) + H2O | intracellular | 3.6.1.-, 3.6.1.19 | Sden_2686 | -
ATP diphosphohydrolase (diphosphate-forming) | H2O + ATP <-> H(+) + diphosphate(3-) + AMP | intracellular | 3.6.1.8, 6.5.1.1, 6.5.1.3 | Sden_1194 | -
2'-Deoxyinosine-5'-triphosphate pyrophosphohydrolase | dITP + H2O <-> H(+) + diphosphate(3-) + dIMP | intracellular | 3.6.1.-, 3.6.1.19 | Sden_2686 | -
1-(5'-Phosphoribosyl)-5-amino-4-imidazolecarboxamide:pyrophosphate phosphoribosyltransferase | 5-phosphoribosyl diphosphate + 5-amino-4-imidazolecarboxyamide <-> diphosphate(3-) + 5-amino-1-(5-phospho-D-ribosyl)imidazole-4-carboxamide(2-) | intracellular | 2.4.2.7 | Sden_2382 | -
1-(5'-Phosphoribosyl)-5-amino-4-(N-succinocarboxamide)-imidazole AMP-lyase | (2S)-2-[5-amino-1-(5-O-phosphonato-beta-D-ribosyl)imidazole-4-carboxamido]succinate <-> 5-amino-1-(5-phospho-D-ribosyl)imidazole-4-carboxamide(2-) + fumarate(2-) | intracellular | 4.3.2.2 | Sden_1826 or MetaCyc_GHKQ_1893_MONOMER | -
ATP diphosphate-lyase (cyclizing; 3',5'-cyclic-AMP-forming) | ATP <-> diphosphate(3-) + 3',5'-cyclic AMP(1-) | intracellular | 4.6.1.1 | MetaCyc_GHKQ_717_MONOMER or MetaCyc_GHKQ_2887_MONOMER | -
guanosine-3',5'-bis(diphosphate) 3'-diphosphohydrolase | H(+) + guanosine 3',5'-bis(diphosphate) + H2O <-> diphosphate(3-) + GDP(2-) | intracellular | 3.1.7.2 | MetaCyc_GHKQ_3548_MONOMER | -
ATP:GDP phosphotransferase | H(+) + GTP + ADP <-> ATP + GDP(2-) | intracellular | 2.7.4.6, 2.7.4.8 | Sden_2390 or Sden_2081 or MetaCyc_GHKQ_2472_MONOMER | -
GTP phosphohydrolase | H(+) + H2O + GTP <-> H(+) + GDP(2-) + phosphate | intracellular | 3.6.1.15, 3.6.1.3, 3.6.1.5, 3.6.5.-, 3.6.5.1, 3.6.5.2, 3.6.5.3, 3.6.5.4, 3.6.5.5, 3.6.5.6, 3.6.5.n1 | MetaCyc_GHKQ_3034_MONOMER or MetaCyc_GHKQ_174_MONOMER | -
Xanthosine 5'-phosphate phosphohydrolase | H2O + 5'-xanthylate(2-) <-> xanthosine + phosphate | intracellular | 3.1.3.5 | Sden_1201 or Sden_1252 or Sden_1994 or Sden_2137 or MetaCyc_GHKQ_1294_MONOMER | -
Xanthosine:orthophosphate ribosyltransferase | 9H-xanthine + alpha-D-ribose 1-phosphate(2-) <-> xanthosine + phosphate | intracellular | 2.4.2.-, 2.4.2.1 | Sden_1028 or MetaCyc_GHKQ_1063_MONOMER | -
inosine:phosphate alpha-D-ribosyltransferase | hypoxanthine + alpha-D-ribose 1-phosphate(2-) <-> inosine + phosphate | intracellular | 2.4.2.1, 2.4.2.15, 2.4.2.44 | Sden_1028 | -
ATP:D-ribose-5-phosphate diphosphotransferase | H(+) + AMP + 5-phosphoribosyl diphosphate <-> ATP + D-ribose 5-phosphate | intracellular | 2.7.6.1 | Sden_0916 or MetaCyc_GHKQ_948_MONOMER | -
D-Ribose 1,5-phosphomutase | alpha-D-ribose 1-phosphate(2-) <-> D-ribose 5-phosphate | intracellular | 5.4.2.2, 5.4.2.7 | Sden_1027 or Sden_1985 or MetaCyc_GHKQ_1062_MONOMER | -
ADP-ribose ribophosphohydrolase | H2O + ADP-D-ribose <-> 2 H(+) + AMP + D-ribose 5-phosphate | intracellular | 3.6.1.-, 3.6.1.13, 3.6.1.21, 3.6.1.53 | Sden_3224 or Sden_0224 or MetaCyc_GHKQ_230_MONOMER or MetaCyc_GHKQ_3337_MONOMER | -
1-(5-Phosphoribosyl)-5-amino-4-carboxyimidazole:L-aspartate ligase (ADP-forming) | H(+) + (2S)-2-[5-amino-1-(5-O-phosphonato-beta-D-ribosyl)imidazole-4-carboxamido]succinate + ADP + phosphate <-> ATP + L-aspartate(1-) + 5-amino-1-(5-phosphonato-D-ribosyl)imidazole-4-carboxylate | intracellular | 6.3.2.6 | Sden_3063 or MetaCyc_GHKQ_3173_MONOMER | -
5-carboxyamino-1-(5-phospho-D-ribosyl)imidazole carboxymutase | 5-amino-1-(5-phosphonato-D-ribosyl)imidazole-4-carboxylate <-> 5-carboxylatoamino-1-(5-O-phosphonato-D-ribosyl)imidazole(3-) | intracellular | 5.4.99.18 | Sden_1224 or MetaCyc_GHKQ_1265_MONOMER | -
ATP:ADP phosphatransferase | ATP + ADP <-> ATP + ADP | intracellular | 2.4.2.12, 2.7.4.6, 3.6.4.10 | Sden_2390 or Sden_2081 | -
ATP:AMP phosphotransferase | AMP + ATP <-> 2 ADP | intracellular | 2.7.4.3 | Sden_1430 or MetaCyc_GHKQ_1484_MONOMER | -
ATP:IDP phosphotransferase | H(+) + ATP + IDP <-> ITP(3-) + ADP | intracellular | 2.7.4.6 | Sden_2390 | -
guanosine 3'-diphosphate 5'-triphosphate 5'-phosphohydrolase | 2 H(+) + guanosine 3',5'-bis(diphosphate) + phosphate <-> H(+) + guanosine 3'-diphosphate 5'-triphosphate + H2O | intracellular | 3.6.1.11, 3.6.1.40 | Sden_0450 or MetaCyc_GHKQ_472_MONOMER | -
ATP:GTP 3'-diphosphotransferase | H(+) + AMP + guanosine 3'-diphosphate 5'-triphosphate <-> ATP + GTP | intracellular | 2.7.6.5 | Sden_1193 or Sden_3435 or MetaCyc_GHKQ_1228_MONOMER or MetaCyc_GHKQ_3548_MONOMER | -
P1,P4-bis(5'-adenosyl)-tetraphosphate nucleotidebisphosphohydrolase | 2 H(+) + 2 ADP <-> P(1),P(4)-bis(5'-adenosyl) tetraphosphate(4-) + H2O | intracellular | 3.6.1.41 | Sden_2890 or MetaCyc_GHKQ_2999_MONOMER | -
2',3'-Cyclic GMP 3'-nucleotidohydrolase | H2O + 2',3'-cyclic GMP <-> H(+) + 3'-GMP | intracellular | 3.1.4.16 | Sden_1596 | -
2',3'-Cyclic AMP 3'-nucleotidohydrolase | H2O + 2',3'-cyclic AMP <-> H(+) + 3'-AMP | intracellular | 3.1.4.16 | Sden_1596 | -
ATP phosphohydrolase | H2O + ATP <-> H(+) + ADP + phosphate | intracellular | 3.6.3.6 | Sden_1194 or MetaCyc_GHKQ_1032_MONOMER or MetaCyc_GHKQ_1585_MONOMER or MetaCyc_GHKQ_2051_MONOMER or MetaCyc_GHKQ_2426_MONOMER or MetaCyc_GHKQ_2809_MONOMER | -
ATP:dIDP phosphotransferase | dIDP + ATP <-> dITP + ADP | intracellular | 2.7.4.6 | Sden_2390 | -
ATP:adenosine 5'-phosphotransferase | H(+) + AMP + ADP <-> adenosine + ATP | intracellular | 2.7.1.20, 2.7.1.74 | Sden_1201 or Sden_1252 or Sden_1994 or Sden_2137 | -
Adenosine 5'-monophosphate phosphohydrolase | adenosine + phosphate <-> AMP + H2O | intracellular | 3.1.3.1, 3.1.3.2, 3.1.3.31, 3.1.3.5, 3.1.3.6, 3.6.1.11, 3.6.1.5, 3.6.1.9 | Sden_1201 or Sden_1252 or Sden_1994 or Sden_2137 | -
Adenosine:phosphate alpha-D-ribosyltransferase | adenosine + phosphate <-> adenine + alpha-D-ribose 1-phosphate(2-) | intracellular | 2.4.2.1, 2.4.2.28 | Sden_1028 | -
Adenosine ribohydrolase | H2O + adenosine <-> adenine + beta-D-ribose | intracellular | 3.2.2.1, 3.2.2.7, 3.2.2.8 | Sden_1028 | -

Genes: Sden_2081, Sden_2390, Sden_2009, MetaCyc_GHKQ_2157_MONOMER, Sden_0916, MetaCyc_GHKQ_948_MONOMER, Sden_1027, Sden_1985, MetaCyc_GHKQ_1062_MONOMER, Sden_1952, Sden_1953, Sden_1490, MetaCyc_GHKQ_1547_MONOMER, Sden_3406, MetaCyc_GHKQ_3519_MONOMER, Sden_2095, Sden_3407, MetaCyc_GHKQ_2171_MONOMER, Sden_2094, MetaCyc_GHKQ_2170_MONOMER, MetaCyc_GHKQ_3520_MONOMER, Sden_1826, MetaCyc_GHKQ_1893_MONOMER, Sden_3063, MetaCyc_GHKQ_3173_MONOMER, Sden_1019, Sden_0163, Sden_0164, Sden_0195, Sden_3434, Sden_1419, Sden_0002, Sden_0795, Sden_1569, Sden_2018, Sden_2050, Sden_2381, Sden_2866, Sden_3620, Sden_3773, MetaCyc_GHKQ_2472_MONOMER, MetaCyc_GHKQ_2025_MONOMER, MetaCyc_GHKQ_2026_MONOMER, Sden_1430, MetaCyc_GHKQ_1484_MONOMER, Sden_0509, MetaCyc_GHKQ_531_MONOMER, Sden_1201, Sden_1252, Sden_1994, Sden_2137, Sden_2382, MetaCyc_GHKQ_2464_MONOMER, Sden_3627, MetaCyc_GHKQ_3749_MONOMER, Sden_1028, MetaCyc_GHKQ_1063_MONOMER, Sden_1431, MetaCyc_GHKQ_1485_MONOMER, Sden_1269, MetaCyc_GHKQ_1311_MONOMER, Sden_1270, MetaCyc_GHKQ_1312_MONOMER, Sden_0654, MetaCyc_GHKQ_749_MONOMER, MetaCyc_GHKQ_677_MONOMER, MetaCyc_GHKQ_1294_MONOMER, Sden_3433, MetaCyc_GHKQ_3546_MONOMER, Sden_0450, MetaCyc_GHKQ_472_MONOMER, Sden_1193, Sden_3435, MetaCyc_GHKQ_1228_MONOMER, MetaCyc_GHKQ_3548_MONOMER, Sden_2890, MetaCyc_GHKQ_2999_MONOMER, Sden_0959, Sden_0960, MetaCyc_GHKQ_991_MONOMER, MetaCyc_GHKQ_992_MONOMER, Sden_0962, Sden_0225, Sden_2611, MetaCyc_GHKQ_994_MONOMER, Sden_1273, MetaCyc_GHKQ_1315_MONOMER, Sden_1194, Sden_2686, Sden_1596, Sden_1995, MetaCyc_GHKQ_1032_MONOMER, MetaCyc_GHKQ_1585_MONOMER, MetaCyc_GHKQ_2051_MONOMER, MetaCyc_GHKQ_2426_MONOMER, MetaCyc_GHKQ_2809_MONOMER, Sden_3224, Sden_0224, MetaCyc_GHKQ_230_MONOMER, MetaCyc_GHKQ_3337_MONOMER, Sden_1223, MetaCyc_GHKQ_1264_MONOMER, Sden_1224, MetaCyc_GHKQ_1265_MONOMER, MetaCyc_GHKQ_3034_MONOMER, MetaCyc_GHKQ_174_MONOMER, MetaCyc_GHKQ_717_MONOMER, MetaCyc_GHKQ_2887_MONOMER